One subsystem of Path2Models BMID000000141582, a genome-scale metabolic model of Polaromonas naphthalenivorans (strain CJ2): 1 reaction and 4 genes.
The model assigns no subsystems; reactions are grouped by the KEGG pathway of their KEGG reaction, so a group may be only a fragment of its pathway. Arrows are two-way because the pipeline did not curate directions.

1. Acetyl-CoA:carbon-dioxide ligase (ADP-forming), EC 6.4.1.2
   H(+) + malonyl-CoA(5-) + ADP + phosphate <-> acetyl-CoA(4-) + ATP + bicarbonate  (intracellular)
   Genes: Pnap_2891 or Pnap_3048 or Pnap_3391 or Pnap_3392
   KEGG R00742

Genes: Pnap_2891, Pnap_3048, Pnap_3391, Pnap_3392

Subsystem: Aflatoxin biosynthesis